Path2Models BMID000000141004: Atrazine degradation
Organism: Corynebacterium pseudotuberculosis P54B96
1 reaction and 3 genes.
The model assigns no subsystems; reactions are grouped by the KEGG pathway of their KEGG reaction, so a group may be only a fragment of its pathway. Arrows are two-way because the pipeline did not curate directions.

- 2 H(+) + urea + H2O ⇌ CO(2) + 2 NH4(+) in the intracellular. Urea amidohydrolase (EC 3.5.1.5), encoded by CpP54B96_1952 or CpP54B96_1953 or CpP54B96_1954.

Genes: CpP54B96_1952, CpP54B96_1953, CpP54B96_1954